Lysine degradation in an organism or community that the file does not name
Subsystem of unknown_taxon_SEED_model (freiburgermsu/CommScores), a genome-scale metabolic model of an organism or community that the file does not name. It holds 5 reactions and 7 genes.
The model file names no subsystems; reactions are grouped by the subsystem or pathway that their identifiers have in BiGG, VMH, KEGG or MetaCyc, so a group may be only a fragment of its pathway.

1. L lysine carboxy lyase cadaverine forming, EC 4.1.1.18
   L-Lysine + H+ → CO2 + Cadaverine  (cytosol)
   Genes: EA_S1_assembly.RAST.CDS.2447 or EA_S1_assembly.RAST.CDS.2447_mRNA

2. L-lysine,NADPH:oxygen oxidoreductase (6-hydroxylating), EC 1.14.13.59
   NADPH + O2 + L-Lysine → H2O + NADP + N6-Hydroxy-L-lysine  (cytosol)
   Genes: EA_S1_assembly.RAST.CDS.227 or EA_S1_assembly.RAST.CDS.2501 or (EA_S1_assembly.RAST.CDS.227 or EA_S1_assembly.RAST.CDS.2501)

3. L-Lysine 2,3-aminomutase, EC 5.4.3.2
   L-Lysine ⇌ L-beta-Lysine  (cytosol)
   Genes: EA_S1_assembly.RAST.CDS.4531 or EA_S1_assembly.RAST.CDS.4531_mRNA

4. Butanoyl-CoA:(acceptor) 2,3-oxidoreductase, EC 1.3.1.44, 1.3.8.1
   NADH + H+ + Crotonyl-CoA → NAD + Butyryl-CoA  (cytosol)
   Genes: EA_S1_assembly.RAST.CDS.738

5. 6-Amino-2-oxohexanoate cyclation
   2-Oxo-6-aminocaproate → H2O + H+ + delta1-Piperideine-2-carboxylate  (cytosol)
   Genes: unknown gene